AGORA2 Streptococcus mutans KK23: Arginine and proline metabolism
Organism: Streptococcus mutans KK23
17 reactions and 16 genes.

- N(2)-acetyl-L-ornithine + Carbamoyl phosphate → N-Acetyl-L-citrulline + phosphate in the cytosol. N-acetylornithine carbamoyltransferase (EC 2.1.3.9), encoded by WP_002309335.1 or D818_RS01125.
- 4-Guanidinobutanamide + H2O → 4-Guanidinobutanoate + Ammonium in the cytosol. amidase (EC 3.5.1.4), encoded by D818_RS08345.
- 4-Aminobutanoate + L-arginine ⇌ 4-Guanidinobutanoate + Ornithine in the cytosol. L-Arginine:glycine amidinotransferase, encoded by D818_RS02570.
- H2O + 2-Phenylacetamide → Ammonium + phenylacetate in the cytosol. amidase (EC 3.5.1.4), encoded by D818_RS08345.
- Acetamide + H2O → Acetate + Ammonium in the cytosol. amidase (EC 3.5.1.4), encoded by D818_RS08345.
- Acrylamide + H2O → acrylate + Ammonium in the cytosol. amidase (EC 3.5.1.4), encoded by D818_RS08345.
- L-Aspartate 4-semialdehyde + NADPH + Putrescine ⇌ Carboxyspermidine + H2O + NADP+ in the cytosol. carboxyspermidine:NADP+ oxidoreductase (EC 1.5.1.43), no gene assigned.
- Carboxyspermidine + 2 H+ → CO2 + Spermidine in the cytosol. carboxyspermidine decarboxylase (EC 4.1.1, 4.1.1.96), no gene assigned.
- Putrescine + Spermidine ⇌ trimethylenediaminium + Homospermidine in the cytosol. Spermidine:putrescine 4-aminobutyltransferase, encoded by WP_002311228.1 or D818_RS07235.
- 2 Putrescine ⇌ Homospermidine + Ammonium in the cytosol. Putrescine:putrescine 4-aminobutyltransferase (ammonia-forming), encoded by WP_002311228.1 or D818_RS07235.
- 2-Oxoglutarate + erythro-4-hydroxy-L-glutamate(1-) → 4-hydroxy-2-oxoglutarate(2-) + L-glutamate in the cytosol. L-Erythro-4-Hydroxyglutamate:2-Oxoglutarate Aminotransferase (EC 2.6.1.1), encoded by D818_RS03245 or D818_RS05795 or WP_002311166.1 or D818_RS03965.
- ATP + L-glutamate → ADP + L-Glutamate 5-phosphate in the cytosol. glutamate 5-kinase (EC 2.7.2.11), encoded by 1257039.3.373.peg.
- L-Glutamate 5-phosphate + H+ + NADPH ⇌ L-Glutamate 5-semialdehyde + NADP+ + phosphate in the cytosol. Glutamate-5-semialdehyde dehydrogenase, reversible (EC 1.2.1.41), encoded by 1257039.3.374.peg.
- gamma-glutamyl-gamma-butyraldehyde + H2O + NADP+ ⇌ gamma-glutamyl-gamma aminobutyric acid + 2 H+ + NADPH in the cytosol. gamma-glutamyl-gamma aminobutyric acid dehydrogenase (EC 1.2.1.-), encoded by D818_RS04735 or WP_002309553.1.
- gamma-glutamyl-gamma-butyraldehyde + H2O + NAD+ ⇌ gamma-glutamyl-gamma aminobutyric acid + 2 H+ + NADH in the cytosol. Gamma-glutamyl-gamma aminobutyric acid dehydrogenase, NAD (EC 1.2.1.-), encoded by D818_RS04735 or WP_002309553.1.
- NADP+ + L-proline ⇌ 1-Pyrroline-5-carboxylate + 2 H+ + NADPH in the cytosol. L-ProlineNADP+ 5-oxidoreductase (EC 1.5.1.2), encoded by WP_002263447.1 or D818_RS08510.
- NAD+ + L-proline → 1-Pyrroline-5-carboxylate + 2 H+ + NADH in the cytosol. L-ProlineNAD+ 5-Oxidoreductase (EC 1.5.1.2, 1.5.99.8), encoded by WP_002263447.1 or D818_RS08510.